iAalg (maureencarey/paradigm): Fatty acid biosynthesis
Organism: an organism or community that the file does not name
10 reactions.
The model file names no subsystems; reactions are grouped by the subsystem or pathway that their identifiers have in BiGG, VMH, KEGG or MetaCyc, so a group may be only a fragment of its pathway.

reaction | equation | compartment | EC | gene rule | PMID
DASYN181_9: CDP-diacylglycerol synthetase (n-C18 1) | CTP + H+ + 1,2-dioctadec-9-enoyl-sn-glycerol 3-phosphate => CDP-1,2-dioctadec-9-enoylglycerol + Diphosphate | cytoplasm | - | - | -
DASYN182_9_12: CDP-diacylglycerol synthetase (n-C18 2) | CTP + H+ + 1,2-dioctadec-9-12-dienoyl-sn-glycerol 3-phosphate => CDP-1,2-dioctadec-9-12-dienoylglycerol + Diphosphate | cytoplasm | - | - | -
DASYN184_6_9_12_15: CDP-diacylglycerol synthetase (n-C18 4) | CTP + H+ + 1,2-dioctadec-6-9-12-15-tetraenoyl-sn-glycerol 3-phosphate => CDP-1,2-dioctadec-6-9-12-15-tetraenoylglycerol + Diphosphate | cytoplasm | - | - | -
FACOAL182: Fatty acid  CoA ligase  octadecynoate | ATP + CoA + Octadecadienoate n C182 => AMP + Octadecynoyl CoA n C182CoA + Diphosphate | cytoplasm | - | - | -
DASYN183_6_9_12: CDP-diacylglycerol synthetase (n-C18 3) | CTP + H+ + 1,2-dioctadec-6-9-12-trienoyl-sn-glycerol 3-phosphate => CDP-1,2-dioctadec-6-9-12-trienoylglycerol + Diphosphate | cytoplasm | - | - | -
DASYN183_9_12_15: CDP-diacylglycerol synthetase (n-C18 3) | CTP + H+ + 1,2-dioctadec-9-12-15-trienoyl-sn-glycerol 3-phosphate => CDP-1,2-dioctadec-9-12-15-trienoylglycerol + Diphosphate | cytoplasm | - | - | -
KATpc: KATp | 3-Oxoacyl-CoA + CoA => Acetyl-CoA + Acyl-CoA | cytoplasm | 2.3.1.16 | - | -
ACCOAC_1c: Acetyl-CoA carboxylase (biotin-dependent) | Acetyl-CoA + Carboxybiotin-carboxyl-carrier protein + H+ => Holo-[carboxylase] + Malonyl CoA | cytoplasm | 6.4.1.2 | - | -
BTNCc: Biotin carboxylase | ATP + Holo-[carboxylase] + Bicarbonate => ADP + Carboxybiotin-carboxyl-carrier protein + H+ + Phosphate | cytoplasm | 6.4.1.1, 6.3.4.14 | - | -
PLA2PE_HDE_HDE_c: Phospholipase A2 (16:1(9Z)/16:1(9Z)) (phosphatidylethanolamine) | H2O + Phosphatidylethanolamine (dihexadec-9enoyl, n-C16:1) => 1-Acyl-sn-glycero-3-phosphoethanolamine (n-C16:1) + H+ + Hexadecenoate (n-C16:1) | cytoplasm | - | - | -